The Consensus Genome-Scale Metabolic Model of Yeast (hongzhonglu/digital_cell_course): Beta-alanine metabolism
Organism: Saccharomyces cerevisiae S288C
4 reactions and 3 genes.

1. aldehyde dehydrogenase (3-aminopropanal, NAD) (r_0172), EC 1.2.1.3
   3-aminopropanal + H2O + NAD -> beta-alanine + 2 H+ + NADH  (cytoplasm)
   Genes: HFD1 or ALD3 or ALD2
   Evidence: PMID 12586697
   KEGG R00904; MetaNetX MNXR95748

2. beta-alanine:2-oxoglutarate aminotransferase (r_4572), EC 2.6.1.19, 2.6.1.55
   2-oxoglutarate + beta-alanine <-> L-glutamate + 3-oxopropanoate  (cytoplasm)
   KEGG R00908; MetaNetX MNXR95862
   Note: metabolites observed in metabolomics data (PR #156)

3. 3-Oxopropanoate:NAD+ oxidoreductase (decarboxylating, CoA-acetylating) (r_4573), EC 1.2.1.-, 1.2.1.18, 1.2.1.27
   CoA + NAD + 3-oxopropanoate -> acetyl-CoA + CO2 + NADH  (cytoplasm)
   KEGG R00705; MetaNetX MNXR101665
   Note: metabolites observed in metabolomics data (PR #156)

4. 3-Oxopropanoate:NADP+ oxidoreductase (decarboxylating, CoA-acetylating) (r_4574), EC 1.2.1.-, 1.2.1.18
   CoA + NADP(+) + 3-oxopropanoate -> acetyl-CoA + CO2 + NADPH  (cytoplasm)
   KEGG R00706; MetaNetX MNXR106650
   Note: metabolites observed in metabolomics data (PR #156)